A KEGG organism pathway
Organism: Flavobacterium psychrophilum FPG101 (Prokaryotes > Bacteria > Bacteroidota > Flavobacterium)
Genes are placed on KEGG's reference pathway by orthology. The organism may not use every step.

Genes:
- FPG101_10890: hypothetical protein [K16703; EC 2.4.-.-]
- FPG101_04330: alginate O-acetyltransferase [K19294]
- FPG101_09365: acyltransferase [K19294]
- FPG101_09375: alginate O-acetyltransferase [K19294]
- FPG101_10820: serine acetyltransferase [K00640; EC 2.3.1.30]
- FPG101_10845: transferase [K00640; EC 2.3.1.30]

This pathway is Exopolysaccharide biosynthesis - Flavobacterium psychrophilum FPG101.
KEGG pathway fpy00543
Class: Metabolism > Glycan biosynthesis and metabolism

Extracellular polysaccharides or exopolysaccharides (EPS) are diverse macromolecules synthesized by microorganisms and secreted into the surrounding environment. Major parts of biofilms for bacterial communities are formed by exopolysaccharides, such as colonic acid, alginate, Psl polysaccharide, poly-N-acetyl-glucosamine and vibrio polysaccharide. Other examples of EPSs include amylovoran and stewartan in plant-pathogenic bacteria, as well as industrially used xanthan.
